One subsystem of Path2Models BMID000000141560, a genome-scale metabolic model of Bacillus anthracis (strain CDC 684 / NRRL 3495): 26 reactions and 34 genes.
The model assigns no subsystems; reactions are grouped by the KEGG pathway of their KEGG reaction, so a group may be only a fragment of its pathway. Arrows are two-way because the pipeline did not curate directions.

1. selenophosphate:L-seryl-tRNASec selenium transferase, EC 2.9.1.1
   H(+) + phosphate + L-selenocysteinyl-tRNA(Sec) <=> selenophosphate + L-seryl-tRNA(Sec)  (intracellular)
   Genes: BAMEG_5134

2. L-serine:tRNASec ligase (AMP-forming), EC 6.1.1.11
   H(+) + ATP + L-serine + tRNA(Sec) <=> diphosphate(3-) + AMP + L-seryl-tRNA(Sec)  (intracellular)
   Genes: BAMEG_0018

3. L-Isoleucine:tRNA(Ile) ligase (AMP-forming), EC 6.1.1.5
   H(+) + diphosphate(3-) + AMP + L-isoleucyl-tRNA(Ile) <=> L-isoleucine zwitterion + ATP + tRNA(Ile)  (intracellular)
   Genes: BAMEG_0593 or BAMEG_2414

4. L-Asparagine:tRNA(Asn) ligase (AMP-forming), EC 6.1.1.22
   H(+) + diphosphate(3-) + AMP + Asn-tRNA(Asn) <=> L-asparagine zwitterion + ATP + tRNA(Asn)  (intracellular)
   Genes: BAMEG_4832

5. L-Aspartate:tRNAAsp ligase (AMP-forming), EC 6.1.1.-, 6.1.1.23
   ATP + L-aspartate(1-) + tRNA(Asn) <=> diphosphate(3-) + AMP + L-aspartyl-tRNA(Asn)  (intracellular)
   Genes: BAMEG_2410

6. L-Aspartate:tRNA(Asp) ligase (AMP-forming), EC 6.1.1.12, 6.1.1.23
   ATP + L-aspartate(1-) + tRNA(Asp) <=> diphosphate(3-) + AMP + L-aspartyl-tRNA(Asn)  (intracellular)
   Genes: BAMEG_4667 or BAMEG_2410

7. Asp-tRNA(Asn):L-glutamine amido-ligase (ADP-forming), EC 6.3.5.6
   H2O + ATP + L-glutamine zwitterion + L-aspartyl-tRNA(Asn) <=> 2 H(+) + ADP + L-glutamate + Asn-tRNA(Asn) + phosphate  (intracellular)
   Genes: BAMEG_0379 or BAMEG_0380 or BAMEG_0381

8. Glu-tRNA(Gln):L-glutamine amido-ligase(ADP-forming), EC 6.3.5.7
   H2O + ATP + L-glutamine zwitterion + L-glutamyl-tRNA(Glu) <=> 2 H(+) + ADP + L-glutamate + Gln-tRNA(Gln) + phosphate  (intracellular)
   Genes: BAMEG_0379 or BAMEG_0380 or BAMEG_0381

9. L-Glutamate:tRNA(Gln) ligase (AMP-forming), EC 6.1.1.24
   H(+) + ATP + tRNA(Gln) + L-glutamate <=> diphosphate(3-) + AMP + L-glutamyl-tRNA(Glu)  (intracellular)
   Genes: BAMEG_0103

10. L-glutamate:tRNA(Glu) ligase (AMP-forming), EC 6.1.1.17, 6.1.1.24
   ATP + L-glutamate + tRNA(Glu) <=> diphosphate(3-) + AMP + L-glutamyl-tRNA(Glu)  (intracellular)
   Genes: BAMEG_0103

11. L-Histidine:tRNA(His) ligase (AMP-forming), EC 6.1.1.21
   H(+) + diphosphate(3-) + AMP + L-histidyl-tRNA(His) <=> L-histidine zwitterion + ATP + tRNA(His)  (intracellular)
   Genes: BAMEG_1249 or BAMEG_4668

12. L-Phenylalanine:tRNA(Ala) ligase (AMP-forming), EC 6.1.1.20
   H(+) + diphosphate(3-) + AMP + L-phenylalanyl-tRNA(Phe) <=> ATP + tRNA(Phe) + L-phenylalanine  (intracellular)
   Genes: BAMEG_4833 or BAMEG_4834

13. L-Arginine:tRNA(Arg) ligase (AMP-forming), EC 6.1.1.19
   2 H(+) + diphosphate(3-) + AMP + Arg-tRNA(Arg) <=> ATP + L-argininium(1+) + tRNA(Arg)  (intracellular)
   Genes: BAMEG_2420 or BAMEG_5655

14. L-Cysteine:tRNA(Cys) ligase (AMP-forming), EC 6.1.1.16
   H(+) + ATP + L-cysteine zwitterion + tRNA(Cys) <=> diphosphate(3-) + AMP + L-cysteinyl-tRNA(Cys)  (intracellular)
   Genes: BAMEG_0105

15. glycine:tRNA(Gly) ligase (AMP-forming), EC 6.1.1.14
   H(+) + diphosphate(3-) + AMP + glycyl-tRNA(Gly) <=> glycine + ATP + tRNA(Gly)  (intracellular)
   Genes: BAMEG_5204

16. L-Serine:tRNA(Ser) ligase (AMP-forming), EC 6.1.1.11
   H(+) + diphosphate(3-) + AMP + L-seryl-tRNA(Ser) <=> ATP + L-serine + tRNA(Ser)  (intracellular)
   Genes: BAMEG_0018

17. L-Methionine:tRNAMet ligase (AMP-forming), EC 6.1.1.10
   H(+) + diphosphate(3-) + AMP + Met-tRNA(Met) <=> ATP + L-methionine zwitterion + tRNA(Met)  (intracellular)
   Genes: BAMEG_0047 or BAMEG_5331

18. L-Valine:tRNAVal ligase (AMP-forming), EC 6.1.1.9
   H(+) + diphosphate(3-) + AMP + L-valyl-tRNA(Val) <=> L-valine zwitterion + ATP + tRNA(Val)  (intracellular)
   Genes: BAMEG_4725

19. L-Alanine:tRNA(Ala) ligase (AMP-forming), EC 6.1.1.7
   H(+) + diphosphate(3-) + AMP + Ala-tRNA(Ala) <=> ATP + L-alanine zwitterion + tRNA(Ala)  (intracellular)
   Genes: BAMEG_4653

20. L-Lysine:tRNALys ligase (AMP-forming), EC 6.1.1.6
   H(+) + ATP + L-lysinium(1+) + MNXM95609 <=> diphosphate(3-) + AMP + L-lysyl-tRNA(Lys)  (intracellular)
   Genes: BAMEG_0089

21. L-Leucine:tRNA(Leu) ligase (AMP-forming), EC 6.1.1.4
   H(+) + diphosphate(3-) + AMP + Leu-tRNA(Leu) <=> L-leucine zwitterion + ATP + tRNA(Leu)  (intracellular)
   Genes: BAMEG_5025

22. L-Threonine:tRNA(Thr) ligase (AMP-forming), EC 6.1.1.3
   H(+) + diphosphate(3-) + AMP + L-threonyl-tRNA(Thr) <=> L-threonine zwitterion + ATP + tRNA(Thr)  (intracellular)
   Genes: BAMEG_2212 or BAMEG_4851

23. L-Tryptophan -tRNA(Trp) ligase (AMP-forming), EC 6.1.1.2
   H(+) + diphosphate(3-) + AMP + L-tryptophyl-tRNA(Trp) <=> ATP + tRNA(Trp) + L-tryptophan zwitterion  (intracellular)
   Genes: BAMEG_1220 or BAMEG_3399

24. L-Tyrosine:tRNA(Tyr) ligase (AMP-forming), EC 6.1.1.1
   H(+) + diphosphate(3-) + AMP + L-tyrosyl-tRNA(Tyr) <=> ATP + L-tyrosine zwitterion + tRNA(Tyr)  (intracellular)
   Genes: BAMEG_4943 or BAMEG_5365

25. L-proline:tRNA(Pro) ligase (AMP-forming), EC 6.1.1.15
   H(+) + diphosphate(3-) + AMP + L-prolyl-tRNA(Pro) <=> L-proline + ATP + tRNA(Pro)  (intracellular)
   Genes: BAMEG_0464 or BAMEG_0675

26. 10-Formyltetrahydrofolate:L-methionyl-tRNA N-formyltransferase, EC 2.1.2.9
   (6S)-5,6,7,8-tetrahydrofolate + N-formylmethionyl-tRNA(fMet) <=> 10-formyltetrahydrofolate(2-) + Met-tRNA(Met)  (intracellular)
   Genes: BAMEG_0627

Genes: BAMEG_5134, BAMEG_0627, BAMEG_0593, BAMEG_2414, BAMEG_4832, BAMEG_1249, BAMEG_4668, BAMEG_4833, BAMEG_4834, BAMEG_2420, BAMEG_5655, BAMEG_0105, BAMEG_5204, BAMEG_4667, BAMEG_2410, BAMEG_0018, BAMEG_0047, BAMEG_5331, BAMEG_4725, BAMEG_4653, BAMEG_0089, BAMEG_5025, BAMEG_2212, BAMEG_4851, BAMEG_1220, BAMEG_3399, BAMEG_4943, BAMEG_5365, BAMEG_0464, BAMEG_0675, BAMEG_0379, BAMEG_0380, BAMEG_0381, BAMEG_0103

Subsystem: Aminoacyl-tRNA biosynthesis